One subsystem of output_orthofinder_from_sf301 (PaulineGHG/aucomana), a genome-scale metabolic model of an organism or community that the file does not name: 4 reactions and 4 genes.

- α-D-Kdo-(2→4)-α-D-Kdo-(2→6)-lipid A (E. coli) + ADP-L-glycero-β-D-manno-heptose -> heptosyl-Kdo2-lipid A + ADP + H+ in the cytosol. heptosyl transferase I, encoded by EcHS_A3832.
- heptosyl-Kdo2-lipid A + ADP-L-glycero-β-D-manno-heptose -> H+ + (heptosyl)2-Kdo2-lipid A + ADP in the cytosol. ADP-heptose--lps heptosyltransferase II, encoded by EcHS_A3831.
- UDP-α-D-glucose + (heptosyl)2-Kdo2-lipid A -> H+ + glucosyl-(heptosyl)2-Kdo2-lipid A + UDP in the cytosol. LPS alpha1,3-glucosyltransferase, encoded by EcHS_A3840.
- UDP-α-D-glucose + galactosyl-(glucosyl)2-(heptosyl)3-Kdo2-lipid A-bisphosphate -> galactosyl-(glucosyl)3-(heptosyl)3-Kdo2-lipid A-bisphosphate + UDP + H+ in the cytosol. putative UDP-glucose:(galactosyl) LPS alpha1,2-glucosyltransferase, encoded by EcHS_A3837.

Genes: EcHS_A3831, EcHS_A3832, EcHS_A3840, EcHS_A3837

Subsystem: lipid A-core biosynthesis (E. coli K-12)